Pyrimidine synthesis in Roseburia intestinalis
Subsystem of Roseburia intestinalis L1-82 (cgj-tang/MAMBO_MCMC_run), a genome-scale metabolic model of Roseburia intestinalis. It holds 12 reactions and 2 genes.
The model file names no subsystems; reactions are grouped by the subsystem or pathway that their identifiers have in BiGG, VMH, KEGG or MetaCyc, so a group may be only a fragment of its pathway.

1. Orotidine-5'-phosphate pyrophosphate phosphoribosyltransferase, EC 2.4.2.10
   Orotate + 5-Phospho-alpha-D-ribose 1-diphosphate -> Orotidine 5'-phosphate + Diphosphate  (cytosol)
   Genes: 536231.5.peg.698 [g479]

2. cytidine kinase (dCTP:Cytidine), EC 2.7.1.48
   Cytidine + dCTP -> CMP + dCDP + H+  (cytosol)
   Genes: 0000000.0.peg.2298 [g207]

3. cytidine kinase (dUTP:Cytidine), EC 2.7.1.48
   Cytidine + dUTP -> CMP + dUDP + H+  (cytosol)
   Genes: 0000000.0.peg.2298 [g207]

4. cytidine kinase (dATP:Cytidine), EC 2.7.1.48
   Cytidine + dATP -> CMP + dADP + H+  (cytosol)
   Genes: 0000000.0.peg.2298 [g207]

5. cytidine kinase (dGTP:Cytidine), EC 2.7.1.48
   Cytidine + dGTP -> CMP + dGDP + H+  (cytosol)
   Genes: 0000000.0.peg.2298 [g207]

6. cytidine kinase (dTTP:Cytidine), EC 2.7.1.48
   Cytidine + dTTP -> CMP + dTDP + H+  (cytosol)
   Genes: 0000000.0.peg.2298 [g207]

7. uridine kinase (UTP:Uridine), EC 2.7.1.48
   Uridine + UTP -> H+ + UDP + UMP  (cytosol)
   Genes: 0000000.0.peg.2298 [g207]

8. uridine kinase (dCTP:Uridine), EC 2.7.1.48
   dCTP + Uridine -> dCDP + H+ + UMP  (cytosol)
   Genes: 0000000.0.peg.2298 [g207]

9. uridine kinase (dUTP:Uridine), EC 2.7.1.48
   dUTP + Uridine -> dUDP + H+ + UMP  (cytosol)
   Genes: 0000000.0.peg.2298 [g207]

10. uridine kinase (dATP:Uridine), EC 2.7.1.48
   dATP + Uridine -> dADP + H+ + UMP  (cytosol)
   Genes: 0000000.0.peg.2298 [g207]

11. uridine kinase (dGTP:Uridine), EC 2.7.1.48
   dGTP + Uridine -> dGDP + H+ + UMP  (cytosol)
   Genes: 0000000.0.peg.2298 [g207]

12. uridine kinase (dTTP:Uridine), EC 2.7.1.48
   dTTP + Uridine -> dTDP + H+ + UMP  (cytosol)
   Genes: 0000000.0.peg.2298 [g207]

Genes: 536231.5.peg.698, 0000000.0.peg.2298